Nucleotide sugar metabolism in Escherichia coli DEC4C
Subsystem of AGORA2 Escherichia coli DEC4C, a genome-scale metabolic model of Escherichia coli DEC4C, version 2.01. It holds 6 reactions and 11 genes.

1. GTP:alpha-D-glucose-1-phosphate guanylyltransferase
   D-Glucose 1-phosphate + GTP + proton → GDP-glucose + Diphosphate  (cytosol)
   Genes: WP_000011613.1 or BC28_RS20935

2. CDP-3,6-dideoxy-D-glucose 2-epimerase
   CDP-3,6-dideoxy-D-glucose ⇌ CDP-3,6-dideoxy-D-mannose  (cytosol)
   Genes: BC28_RS04655 or WP_000866672.1

3. ADP:glucose-1-phosphate adenylyltransferase
   ADP + D-Glucose 1-phosphate + proton ⇌ ADP alpha-D-glucoside(2-) + hydrogenphosphate  (cytosol)
   Genes: WP_001090366.1

4. Glucose-1-Phosphate Thymidylyltransferase, EC 2.7.7.24
   dTTP + D-Glucose 1-phosphate + proton → dTDP-glucose(2-) + Diphosphate  (cytosol)
   Genes: BC28_RS04640 or WP_000676061.1

5. DTDPglucose 4, 6-Dehydratase, EC 4.2.1.46
   dTDP-glucose(2-) → dTDP-4-dehydro-6-deoxy-alpha-D-glucose(2-) + Water  (cytosol)
   Genes: WP_001226597.1 or BC28_RS04645

6. ATP:D-ribose-5-phosphate 1-phosphotransferase
   ATP + alpha-D-Ribose 5-phosphate ⇌ ADP + proton + D-Ribose 1,5-bisphosphate  (cytosol)
   Genes: BC28_RS18355 or WP_000068079.1